# Phenylalanine metabolism - Escherichia coli O18:K1:H7 IHE3034 (ExPEC)
KEGG pathway eih00360
Organism: Escherichia coli O18:K1:H7 IHE3034 (ExPEC) (Prokaryotes > Bacteria > Enterobacteria > Escherichia)
The steps and any description are KEGG's general ones. This genome's genes are matched to them by orthology.
Class: Metabolism > Amino acid metabolism

Reactions:
  Phenyllactate <=> Phenylpyruvate. Phenyllactate + NAD+ <=> Phenylpyruvate + NADH + H+ (R01370, EC 1.1.1.237). Catalysed by hydroxycarboxylate dehydrogenase B: ECOK1_0804.
  Phenylpyruvate <=> L-Phenylalanine. L-Phenylalanine + 2-Oxoglutarate <=> Phenylpyruvate + L-Glutamate (R00694, EC 2.6.1.1, 2.6.1.57, 2.6.1.9). Catalysed by aspartate aminotransferase: aspC (ECOK1_0995); histidinol-phosphate aminotransferase: hisC (ECOK1_2251); aromatic-amino-acid transaminase: tyrB (ECOK1_4546).
  D-Phenylalanine => Phenylpyruvate. D-Phenylalanine + H2O + Quinone <=> Phenylpyruvate + Ammonia + Hydroquinone (R01374, EC 1.4.5.1). Catalysed by D-amino-acid dehydrogenase: dadA (ECOK1_1335).
  L-Phenylalanine => N-Acetyl-L-phenylalanine. Acetyl-CoA + L-Phenylalanine <=> CoA + N-Acetyl-L-phenylalanine (R00693, EC 2.3.1.53). Catalysed by L-phenylalanine/L-methionine N-acetyltransferase: ECOK1_3865.
  L-Phenylalanine => 2-Phenylacetamide. L-Phenylalanine + Oxygen <=> 2-Phenylacetamide + CO2 (R00698, EC 1.11.1.21). Catalysed by catalase-peroxidase: katG (ECOK1_4415).
  Phenyllactate <=> Phenylpyruvate. Phenyllactate + NADP+ <=> Phenylpyruvate + NADPH + H+ (R01371, EC 1.1.1.237). Catalysed by hydroxycarboxylate dehydrogenase B: ECOK1_0804.
